bin41.mdl (vicru93/Community-scale-metabolic-modelling-in-AD): Pyruvate metabolism
Organism: an organism or community that the file does not name
4 reactions and 9 genes.
The model file names no subsystems; reactions are grouped by the subsystem or pathway that their identifiers have in BiGG, VMH, KEGG or MetaCyc, so a group may be only a fragment of its pathway.

1. oxaloacetate carboxy-lyase (pyruvate-forming) (rxn00162_c0), EC 1.1.1.40, 4.1.1.112, 1.1.1.38, 4.1.1.3
   Oxaloacetate + H+ → CO2 + Pyruvate  (cytosol)
   Genes: bin41_SPAdes_re-assembly_contigs.fa_assembly.RAST.CDS.2001 and bin41_SPAdes_re-assembly_contigs.fa_assembly.RAST.CDS.2001_mRNA and bin41_SPAdes_re-assembly_contigs.fa_assembly.RAST.CDS.1104
   Rhea 15642, 15644; KEGG R00217; MetaNetX MNXR102097

2. (R)-Lactate:NAD+ oxidoreductase (rxn00500_c0), EC 1.1.1.28
   NAD + D-Lactate ⇌ NADH + Pyruvate + H+  (cytosol)
   Genes: bin41_SPAdes_re-assembly_contigs.fa_assembly.RAST.CDS.473 and bin41_SPAdes_re-assembly_contigs.fa_assembly.RAST.CDS.473_mRNA
   Rhea 16372, 16371; KEGG R00704; MetaNetX MNXR101037

3. ATP:pyruvate,phosphate phosphotransferase (rxn00151_c0), EC 2.7.9.1
   ATP + Phosphate + Pyruvate → PPi + AMP + Phosphoenolpyruvate + 2 H+  (cytosol)
   Genes: bin41_SPAdes_re-assembly_contigs.fa_assembly.RAST.CDS.1850 and bin41_SPAdes_re-assembly_contigs.fa_assembly.RAST.CDS.1850_mRNA
   Rhea 10759; KEGG R00206; MetaNetX MNXR103107

4. Acetyl-CoA:formate C-acetyltransferase (rxn00157_c0), EC 2.3.1.54
   CoA + Pyruvate → Acetyl-CoA + Formate  (cytosol)
   Genes: bin41_SPAdes_re-assembly_contigs.fa_assembly.RAST.CDS.1546 and bin41_SPAdes_re-assembly_contigs.fa_assembly.RAST.CDS.1546_mRNA
   Rhea 11847; KEGG R00212; MetaNetX MNXR102514